Methanothermobacter_A_sp_ (MetabioinfomicsLab/Sanguineti_2025_code): map00981
Organism: an organism or community that the file does not name
4 reactions and 1 gene.

reaction | equation | compartment | EC | gene rule | PMID
rxn00196_c0: 2,5-dioxopentanoate:NADP+ 5-oxidoreductase | H2O + NADP + 2,5-Dioxopentanoate <-> 2 H+ + NADPH + 2-Oxoglutarate | cytosol | 1.2.1.26 | mca_mca_bin_63425_contig_75396_1886_3250 | -
rxn00653_c0: 3-aminopropanal:NAD+ oxidoreductase | 2 H+ + NADH + beta-Alanine <-> H2O + NAD + 3-Aminopropanal | cytosol | 1.2.1.19, 1.5.1.35 | mca_mca_bin_63425_contig_75396_1886_3250 | -
rxn01851_c0: 4-aminobutanal:NAD+ 1-oxidoreductase | H2O + NAD + 4-Aminobutanal -> 2 H+ + NADH + GABA | cytosol | 1.2.1.19, 1.5.1.35 | mca_mca_bin_63425_contig_75396_1886_3250 | -
rxn02350_c0: 4-Trimethylammoniobutanal:NAD+ 1-oxidoreductase | H2O + NAD + 4-Trimethylammoniobutanal <-> 2 H+ + NADH + gamma-butyrobetaine | cytosol | 1.2.1.47 | mca_mca_bin_63425_contig_75396_1886_3250 | -